One subsystem of Hyphomicrobium-nitrativorans (paromita98/RECONSTRUCTION-OF-GENOME-SCALE-METABOLIC-MODEL), a genome-scale metabolic model of Hyphomicrobium nitrativorans: 6 reactions.

1. 4-Coumarate:CoA ligase (AMP-forming), EC 6.2.1.12
   ATP + CoA + 4-Coumarate → H+ + AMP + PPi + 4-Coumaroyl-CoA  (cytosol)

2. Caffeate:CoA ligase (AMP-forming), EC 6.2.1.12
   ATP + CoA + Caffeate → H+ + AMP + PPi + Caffeoyl-CoA  (cytosol)

3. Ferulate:CoA ligase (AMP-forming), EC 6.2.1.34
   ATP + CoA + Ferulate → H+ + AMP + PPi + Feruloyl-CoA  (cytosol)

4. Sinapate:CoA ligase (AMP-forming), EC 6.2.1.12
   ATP + CoA + Sinapate → H+ + AMP + PPi + Sinapoyl-CoA  (cytosol)

5. trans-Cinnamate:CoA ligase (AMP-forming), EC 6.2.1.12
   ATP + CoA + (E)-Cinnamate → H+ + AMP + PPi + Cinnamoyl-CoA  (cytosol)

6. 4-coumarate:CoA ligase (AMP-forming), EC 6.2.1.12
   ATP + CoA + 5-Hydroxyferulate → AMP + PPi + 5-Hydroxyferuloyl-CoA  (cytosol)

Subsystem: curcuminoid biosynthesis